One subsystem of Path2Models BMID000000142284, a genome-scale metabolic model of Streptomyces cattleya (strain ATCC 35852 / DSM 46488 / JCM 4925 / NBRC 14057 / NRRL 8057): 2 reactions and 9 genes.
The model assigns no subsystems; reactions are grouped by the KEGG pathway of their KEGG reaction, so a group may be only a fragment of its pathway. Arrows are two-way because the pipeline did not curate directions.

reaction | equation | compartment | EC | gene rule | PMID
L-tyrosine:2-oxoglutarate aminotransferase | 2-oxoglutarate + L-tyrosine zwitterion <-> 3-(4-hydroxyphenyl)pyruvate + L-glutamate | intracellular | 2.6.1.1, 2.6.1.5, 2.6.1.57, 2.6.1.9 | SCATT_48910 or SCATT_02000 or SCATT_10500 or SCATT_11720 or SCATT_31830 or MetaCyc_GJCM_189_MONOMER or MetaCyc_GJCM_3212_MONOMER | -
Prephenate:NAD+ oxidoreductase(decarboxylating) | prephenate + NAD(+) <-> NADH(2-) + CO(2) + 3-(4-hydroxyphenyl)pyruvate | intracellular | 1.3.1.12, 1.3.1.43, 1.3.1.52 | SCATT_09620 or MetaCyc_GJCM_960_MONOMER | -

Genes: SCATT_48910, SCATT_02000, SCATT_10500, SCATT_11720, SCATT_31830, MetaCyc_GJCM_189_MONOMER, MetaCyc_GJCM_3212_MONOMER, SCATT_09620, MetaCyc_GJCM_960_MONOMER

Subsystem: Novobiocin biosynthesis